One subsystem of bin40.fa_assembly.RAST.mdl (vicru93/Community-scale-metabolic-modelling-in-AD), a genome-scale metabolic model of an organism or community that the file does not name: 3 reactions.
The model file names no subsystems; reactions are grouped by the subsystem or pathway that their identifiers have in BiGG, VMH, KEGG or MetaCyc, so a group may be only a fragment of its pathway.

- 1-4-Dihydroxy-2-naphthoate + Farnesylfarnesylgeraniol => 2-Demethylmenaquinol 8 + CO2 + PPi in the cytosol. 1,4-dihydroxy-2-naphthoate octaprenyltransferase (EC 2.5.1.74), no gene assigned. Rhea 30100; MetaNetX MNXR97408.
- 2-Octaprenyl-3-methyl-5-hydroxy-6-methoxy-1,4-benzoquinol + S-Adenosyl-L-methionine => S-Adenosyl-homocysteine + H+ + Ubiquinol-8 in the cytosol. 5-demethylubiquinone-8 methyltransferase (EC 2.1.1.64), no gene assigned. MetaNetX MNXR97527.
- S-Adenosyl-L-methionine + 2-Octaprenyl-6-methoxy-1,4-benzoquinol => S-Adenosyl-homocysteine + H+ + 2-Octaprenyl3-methyl-6-methoxy- 1,4-benzoquinol in the cytosol. 2-Octaprenyl-6-methoxy-benzoquinol methylase (EC 2.1.1.201), no gene assigned. MetaNetX MNXR115030.

Subsystem: superpathway of chorismate metabolism